1496.3130.PATRIC.KEGGprot.bhi (csbl/cdifficile_diet_interactions): Tryptophan metabolism
Organism: an organism or community that the file does not name
10 reactions and 11 genes.
The model file names no subsystems; reactions are grouped by the subsystem or pathway that their identifiers have in BiGG, VMH, KEGG or MetaCyc, so a group may be only a fragment of its pathway.
Identifiers like lrs:PX52LOC_04805 are KEGG genes, often of other species, which seem to stand in for this genome's matching genes.

1. 3-Indoleacetonitrile aminohydrolase (rxn38356_c), EC 3.5.5.1
   3-Indoleacetonitrile + 2 H2O <=> Indoleacetate + NH3  (cytosol)
   Genes: lrs:PX52LOC_04805 or cdf:CD630_28420

2. Indole-3-acetaldehyde:NAD+ oxidoreductase (rxn31901_c), EC 1.2.1.3
   Indoleacetaldehyde + H2O + NAD <=> NADH + 2 H+ + Indoleacetate  (cytosol)
   Genes: cdf:CD630_22060

3. Indole Acetamide Hydrolase (rxn38702_c), EC 3.5.1.4
   Indole-3-acetamide + H2O => NH3 + Indoleacetate  (cytosol)
   Genes: fbt:D770_25305 or lagg:B0E33_10030 or vei:Veis_0353

4. 2-Aminomuconate Aminohydrolase (rxn02743_c), EC 3.5.99.5
   o-Aminomuconate + H2O => 4-Oxalocrotonate + NH3  (cytosol)
   Genes: mau:Micau_4936 or sufl:FIL70_14010

5. Acetyl-CoA:aralkylamine N-acetyltransferase (rxn02084_c), EC 2.3.1.87
   Serotonin + Acetyl-CoA => N-Acetylserotonin + CoA + H+  (cytosol)
   Genes: pprf:DPRO_3122

6. 5-Hydroxyindoleacetaldehyde:NAD+ oxidoreductase (rxn33432_c), EC 1.2.1.3
   5-Hydroxyindoleacetaldehyde + H2O + NAD <=> 5-Hydroxyindoleacetate + NADH + 2 H+  (cytosol)
   Genes: cdf:CD630_22060

7. Arylformamidase (rxn34212_c), EC 3.5.1.9
   N-Formylkynurenine + H2O <=> L-Kynurenine + Formate + H+  (cytosol)
   Genes: pdc:CDIF630_02175

8. Aryl-formylamine amidohydrolase (rxn03362_c), EC 3.5.1.9
   5-Hydroxy-N-formylkynurenine + H2O <=> 5-Hydroxykynurenine + Formate + H+  (cytosol)
   Genes: pdc:CDIF630_02175

9. N-Formylanthranilate amidohydrolase (rxn00729_c), EC 3.5.1.9
   Formylanthranilate + H2O <=> Formate + H+ + Anthranilate  (cytosol)
   Genes: pdc:CDIF630_02175

10. Hydorogen-peroxide:hydrogen-peroxide oxidoreductase (rxn11962_c), EC 1.11.1.21, 1.11.1.6
   2 3-Hydroxyanthranilate + 4 O2 => 2 O2- + Cinnavalininate + 2 H2O2 + 2 H+  (cytosol)
   Genes: rsa:RSal33209_0845